One subsystem of 46867.0 (lanl/friendlyNets), a genome-scale metabolic model of Clostridium chauvoei: 3 reactions and 1 gene.
The model file names no subsystems; reactions are grouped by the subsystem or pathway that their identifiers have in BiGG, VMH, KEGG or MetaCyc, so a group may be only a fragment of its pathway.

- 2-Oxoglutarate + L-Isoleucine ⇌ 3MOP + L-Glutamate in the cytosol. L-Isoleucine:2-oxoglutarate aminotransferase (EC 2.6.1.42), encoded by BTM20_RS04520.
- L-Valine + 2-Oxoglutarate ⇌ 3-Methyl-2-oxobutanoate + L-Glutamate in the cytosol. L-Valine:2-oxoglutarate aminotransferase (EC 2.6.1.42, 2.6.1.6), encoded by BTM20_RS04520.
- 2-Oxoglutarate + L-Leucine ⇌ 4MOP + L-Glutamate in the cytosol. L-Leucine:2-oxoglutarate aminotransferase (EC 2.6.1.42, 2.6.1.6, 2.6.1.67), encoded by BTM20_RS04520.

Subsystem: Valine, leucine and isoleucine degradation